One subsystem of SRR9222460.asm1 (Gibbons-Lab/2021_microbiome_course_data), a genome-scale metabolic model of an organism or community that the file does not name: 113 reactions and 64 genes.
The model file names no subsystems; reactions are grouped by the subsystem or pathway that their identifiers have in BiGG, VMH, KEGG or MetaCyc, so a group may be only a fragment of its pathway.

1. Adenylate kinase, EC 2.7.4.3
   AMP + ATP ⇌ 2 ADP  (cytosol)
   Genes: k141_140_63

2. Adentylate kinase (GTP), EC 2.7.4.10, 2.7.4.4
   AMP + GTP ⇌ ADP + GDP  (cytosol)
   Genes: k141_140_63

3. Adenylate cyclase, EC 4.6.1.1
   ATP → CAMP + Diphosphate  (cytosol)
   Genes: k141_181_26

4. 3',5'-cyclic-nucleotide phosphodiesterase, EC 3.1.4.17, 3.1.4.53
   CAMP + H2O → AMP + H+  (cytosol)
   Genes: k141_171_38

5. ADPribose diphosphatase, EC 3.6.1.13
   ADPribose + H2O → AMP + 2 H+ + Alpha-D-Ribose 5-phosphate  (cytosol)
   Genes: k141_171_121 or k141_33_10

6. Ap4A synthetase, EC 2.7.7
   2 ATP + H+ → P1,P4-Bis(5'-adenosyl) tetraphosphate + Diphosphate  (cytosol)
   Genes: k141_96_18

7. Ap4A hydrolase, EC 3.6.1.41
   P1,P4-Bis(5'-adenosyl) tetraphosphate + H2O → 2 ADP + 2 H+  (cytosol)
   Genes: k141_65_87

8. ATP amine hydrolysis (spontaneous), EC 3.5.4.17, 3.5.4.18
   ATP + H2O + H+ → ITP + Ammonium  (cytosol)
   Genes: none (spontaneous)

9. Adentylate kinase (ITP)
   AMP + ITP ⇌ ADP + IDP  (cytosol)
   Genes: k141_140_63

10. Nucleoside-triphosphatase (ITP), EC 3.6.1.5
   H2O + ITP → H+ + IDP + Phosphate  (cytosol)
   Genes: k141_122_371

11. Nucleoside triphosphate pyrophosphorylase (itp), EC 3.6.1.-, 3.6.1.8, 3.6.1.9
   H2O + ITP → H+ + IMP + Diphosphate  (cytosol)
   Genes: k141_122_51 or k141_135_38

12. Cytosine deaminase, EC 3.5.4.1
   Cytosine + H2O + H+ → Ammonium + Uracil  (cytosol)
   Genes: k141_74_12 or k141_96_12

13. Dihydrouracil dehydrogenase (NAD), EC 1.3.1.1
   5,6-dihydrouracil + Nicotinamide adenine dinucleotide ⇌ H+ + Nicotinamide adenine dinucleotide - reduced + Uracil  (cytosol)
   Genes: k141_26_23

14. Deoxyuridine phosphorylase, EC 2.4.2.1, 2.4.2.2, 2.4.2.3, 2.4.2.4
   Deoxyuridine + Phosphate ⇌ 2-Deoxy-D-ribose 1-phosphate + Uracil  (cytosol)
   Genes: k141_106_33 or k141_41_27 or k141_58_76

15. Purine-nucleoside phosphorylase (Deoxyadenosine), EC 2.4.2.1
   Deoxyadenosine + Phosphate ⇌ 2-Deoxy-D-ribose 1-phosphate + Adenine  (cytosol)
   Genes: k141_106_33 or k141_41_27

16. Purine-nucleoside phosphorylase (Deoxyguanosine), EC 2.4.2.1, 2.4.2.4
   Deoxyguanosine + Phosphate ⇌ 2-Deoxy-D-ribose 1-phosphate + Guanine  (cytosol)
   Genes: k141_106_33 or k141_41_27

17. Purine-nucleoside phosphorylase (Deoxyinosine), EC 2.4.2.1, 2.4.2.4
   Deoxyinosine + Phosphate ⇌ 2-Deoxy-D-ribose 1-phosphate + Hypoxanthine  (cytosol)
   Genes: k141_106_33 or k141_41_27

18. Thymidine phosphorylase, EC 2.4.2.2, 2.4.2.4
   Phosphate + Thymidine ⇌ 2-Deoxy-D-ribose 1-phosphate + Thymine  (cytosol)
   Genes: k141_58_76

19. Hypoxanthine dehydrogenase, EC 1.17.1.4
   H2O + Hypoxanthine + Nicotinamide adenine dinucleotide → H+ + Nicotinamide adenine dinucleotide - reduced + Xanthine  (cytosol)
   Genes: k141_122_420 or k141_122_426 or k141_122_427 or k141_122_428 or (k141_122_426 and k141_122_427) or (k141_122_426 and k141_122_427 and k141_122_428)

20. Purine-nucleoside phosphorylase (Xanthosine), EC 2.4.2.-, 2.4.2.1
   Phosphate + Xanthosine ⇌ Alpha-D-Ribose 1-phosphate + Xanthine  (cytosol)
   Genes: k141_106_33 or k141_41_27

21. Purine-nucleoside phosphorylase (Adenosine), EC 2.4.2.1
   Adenosine + Phosphate ⇌ Adenine + Alpha-D-Ribose 1-phosphate  (cytosol)
   Genes: k141_106_33 or k141_41_27

22. Adenine deaminase, EC 3.5.4.2
   Adenine + H2O + H+ → Hypoxanthine + Ammonium  (cytosol)
   Genes: k141_25_32

23. Hypoxanthine phosphoribosyltransferase (Hypoxanthine), EC 2.4.2.8
   Hypoxanthine + 5-Phospho-alpha-D-ribose 1-diphosphate → IMP + Diphosphate  (cytosol)
   Genes: k141_58_67

24. Purine-nucleoside phosphorylase (Inosine), EC 2.4.2.1, 2.4.2.15
   Inosine + Phosphate ⇌ Hypoxanthine + Alpha-D-Ribose 1-phosphate  (cytosol)
   Genes: k141_106_33 or k141_41_27

25. Purine-nucleoside phosphorylase (Guanosine), EC 2.4.2.1, 2.4.2.15
   Guanosine + Phosphate ⇌ Guanine + Alpha-D-Ribose 1-phosphate  (cytosol)
   Genes: k141_106_33 or k141_41_27

26. Guanine phosphoribosyltransferase, EC 2.4.2.22, 2.4.2.7, 2.4.2.8
   Guanine + 5-Phospho-alpha-D-ribose 1-diphosphate → GMP + Diphosphate  (cytosol)
   Genes: k141_58_67 or k141_65_88

27. Guanylate kinase (GMP:ATP), EC 2.7.4.8
   ATP + GMP ⇌ ADP + GDP  (cytosol)
   Genes: k141_122_344 or k141_122_363

28. 5'-nucleotidase (GMP), EC 3.1.3.5
   GMP + H2O → Guanosine + Phosphate  (cytosol)
   Genes: k141_122_177

29. Pyrimidine-nucleoside phosphorylase (uracil), EC 2.4.2.2, 2.4.2.3
   Phosphate + Uridine ⇌ Alpha-D-Ribose 1-phosphate + Uracil  (cytosol)
   Genes: k141_58_76

30. Uracil phosphoribosyltransferase, EC 2.4.2.9
   5-Phospho-alpha-D-ribose 1-diphosphate + Uracil → Diphosphate + UMP  (cytosol)
   Genes: k141_65_24

31. 5'-nucleotidase (UMP), EC 3.1.3.5
   H2O + UMP → Phosphate + Uridine  (cytosol)
   Genes: k141_122_177 or k141_26_7

32. Uridine kinase  ATPUridine, EC 2.7.1.213, 2.7.1.48
   ATP + Uridine → ADP + H+ + UMP  (cytosol)
   Genes: k141_122_49 or k141_68_3

33. UMP kinase, EC 2.7.4.14, 2.7.4.22, 2.7.4.4
   ATP + UMP ⇌ ADP + UDP  (cytosol)
   Genes: k141_26_34 or k141_33_46 or (k141_26_34 and k141_33_46)

34. Uridine kinase (GTP:Uridine), EC 2.7.1.48
   GTP + Uridine → GDP + H+ + UMP  (cytosol)
   Genes: k141_122_49 or k141_68_3

35. Adenine phosphoribosyltransferase, EC 2.4.2.7, 2.4.2.8
   Adenine + 5-Phospho-alpha-D-ribose 1-diphosphate → AMP + Diphosphate  (cytosol)
   Genes: k141_58_67 or k141_65_88

36. Xanthine dehydrogenase, EC 1.17.1.4
   H2O + Nicotinamide adenine dinucleotide + Xanthine → H+ + Nicotinamide adenine dinucleotide - reduced + Urate  (cytosol)
   Genes: k141_122_420 or k141_122_426 or k141_122_427 or (k141_122_426 and k141_122_427)

37. Xanthine phosphoribosyltransferase, EC 2.4.2.22, 2.4.2.8
   5-Phospho-alpha-D-ribose 1-diphosphate + Xanthine → Diphosphate + Xanthosine 5'-phosphate  (cytosol)
   Genes: k141_151_21 or k141_58_67

38. 5'-nucleotidase (XMP), EC 3.1.3.5
   H2O + Xanthosine 5'-phosphate → Phosphate + Xanthosine  (cytosol)
   Genes: k141_122_177

39. Cytidylate kinase (CMP), EC 2.7.4.14, 2.7.4.25
   ATP + CMP ⇌ ADP + CDP  (cytosol)
   Genes: k141_33_46

40. Nucleoside-diphosphate kinase (ATP:CDP), EC 2.7.4.6
   ATP + CDP ⇌ ADP + CTP  (cytosol)
   Genes: k141_140_63 or k141_58_74

41. Nucleoside-triphosphatase (CTP), EC 3.6.1.15, 3.6.1.5
   CTP + H2O → CDP + H+ + Phosphate  (cytosol)
   Genes: k141_122_371

42. Pyruvate kinase(4), EC 2.7.1.40
   CDP + H+ + Phosphoenolpyruvate → CTP + Pyruvate  (cytosol)
   Genes: k141_58_74

43. Nucleoside triphosphate pyrophosphorylase (ctp), EC 3.6.1.65, 3.6.1.8, 3.6.1.9
   CTP + H2O → CMP + H+ + Diphosphate  (cytosol)
   Genes: k141_122_51 or k141_33_10

44. Ribonucleoside triphosphate reductase  CTP, EC 1.17.4.2
   CTP + Reduced thioredoxin → DCTP + H2O + Oxidized thioredoxin  (cytosol)
   Genes: k141_76_14 or k141_7_1 or (k141_7_1 and k141_7_2)

45. DCTP deaminase, EC 3.5.4.13
   DCTP + H2O + H+ → DUTP + Ammonium  (cytosol)
   Genes: k141_96_12

46. DUTP diphosphatase, EC 3.6.1.-, 3.6.1.23, 3.6.1.9
   DUTP + H2O → DUMP + H+ + Diphosphate  (cytosol)
   Genes: k141_122_51 or k141_33_10 or k141_58_52

47. 5'-nucleotidase (dUMP), EC 3.1.3.5, 3.1.3.89
   DUMP + H2O → Deoxyuridine + Phosphate  (cytosol)
   Genes: k141_122_177 or k141_26_7 or k141_80_1

48. Deoxyuridine kinase (ATP:Deoxyuridine), EC 2.7.1.145, 2.7.1.21
   ATP + Deoxyuridine → ADP + DUMP + H+  (cytosol)
   Genes: k141_33_35

49. Thymidylate synthase, EC 2.1.1.45
   DUMP + 5,10-Methylenetetrahydrofolate → 7,8-Dihydrofolate + DTMP  (cytosol)
   Genes: k141_122_343

50. DTMP kinase, EC 2.7.4.12, 2.7.4.13, 2.7.4.9
   ATP + DTMP ⇌ ADP + DTDP  (cytosol)
   Genes: k141_122_344

51. Nucleoside-diphosphate kinase (ATP:dTDP), EC 2.7.4.6
   ATP + DTDP ⇌ ADP + DTTP  (cytosol)
   Genes: k141_140_63

52. Nucleoside triphosphate pyrophosphorylase (dttp), EC 3.6.1.19, 3.6.1.9
   DTTP + H2O → DTMP + H+ + Diphosphate  (cytosol)
   Genes: k141_122_51 or k141_33_10 or k141_58_53

53. 5'-nucleotidase (dTMP), EC 3.1.3.35, 3.1.3.5, 3.1.3.89
   DTMP + H2O → Phosphate + Thymidine  (cytosol)
   Genes: k141_122_177 or k141_26_7 or k141_80_1

54. Thymidine kinase (ATP:thymidine), EC 2.7.1.145, 2.7.1.21
   ATP + Thymidine → ADP + DTMP + H+  (cytosol)
   Genes: k141_122_344 or k141_33_35

55. Uridylate kinase (dUMP), EC 2.7.4.13, 2.7.4.4, 2.7.4.9
   ATP + DUMP ⇌ ADP + DUDP  (cytosol)
   Genes: k141_122_344 or k141_26_34 or k141_33_46

56. Nucleoside-diphosphate kinase (ATP:dUDP), EC 2.7.4.6
   ATP + DUDP ⇌ ADP + DUTP  (cytosol)
   Genes: k141_140_63

57. Nucleoside-diphosphate kinase (ATP:dCDP), EC 2.7.4.6
   ATP + DCDP ⇌ ADP + DCTP  (cytosol)
   Genes: k141_140_63

58. Nucleoside triphosphate pyrophosphorylase (dctp), EC 3.6.1.12, 3.6.1.65, 3.6.1.9
   DCTP + H2O → DCMP + H+ + Diphosphate  (cytosol)
   Genes: k141_122_51 or k141_33_10

59. Cytidylate kinase (dCMP), EC 2.7.4.13, 2.7.4.14, 2.7.4.25
   ATP + DCMP ⇌ ADP + DCDP  (cytosol)
   Genes: k141_33_46

60. 5'-nucleotidase (dCMP), EC 3.1.3.5, 3.1.3.89
   DCMP + H2O → Deoxycytidine + Phosphate  (cytosol)
   Genes: k141_122_177 or k141_80_1

61. Deoxycytidine deaminase, EC 3.5.4.5
   Deoxycytidine + H2O + H+ → Deoxyuridine + Ammonium  (cytosol)
   Genes: k141_106_34

62. Ribonucleoside-triphosphate reductase (CTP) (flavodoxin)
   CTP + Flavodoxin (reduced) - obsolete → DCTP + Flavodoxin (oxidized) - obsolete + H2O  (cytosol)
   Genes: k141_7_1 or (k141_7_1 and k141_7_2)

63. Ribonucleoside-diphosphate reductase (CDP), EC 1.17.4.1
   CDP + Reduced thioredoxin → DCDP + H2O + Oxidized thioredoxin  (cytosol)
   Genes: k141_37_32 or k141_76_14 or k141_76_7 or k141_7_1 or (k141_37_32 and k141_76_7) or (k141_76_14 and k141_76_7) or (k141_76_6 and k141_76_7)

64. Ribonucleoside-diphosphate reductase (CDP) (glutaredoxin)
   CDP + Glutaredoxin (reduced) → DCDP + Glutaredoxin (oxidized) + H2O  (cytosol)
   Genes: k141_76_7

65. Diguanylate cyclase
   2 GTP → Cyclic diguanosine monophosphate + 2 Diphosphate  (cytosol)
   Genes: k141_122_244 or k141_129_24 or k141_151_15 or k141_163_16 or k141_171_38 or k141_181_29 or k141_182_44 or k141_182_49 or k141_74_6

66. GTP diphosphohydrolase, EC 3.6.1.5
   GTP + 2 H2O → GMP + 2 H+ + 2 Phosphate  (cytosol)
   Genes: k141_122_45

67. GTP amine hydrolysis (spontaneous)
   GTP + H2O + H+ → Ammonium + XTP  (cytosol)
   Genes: none (spontaneous)

68. Nucleoside triphosphate pyrophosphorylase (xtp), EC 3.6.1.-, 3.6.1.66
   H2O + XTP → H+ + Diphosphate + Xanthosine 5'-phosphate  (cytosol)
   Genes: k141_122_51 or k141_135_38

69. Guanylate cyclase, EC 4.6.1.1, 4.6.1.2
   GTP → 3',5'-Cyclic GMP + Diphosphate  (cytosol)
   Genes: k141_129_24 or k141_151_15 or k141_171_38 or k141_181_26 or k141_182_44

70. 3',5'-cyclic-nucleotide phosphodiesterase, EC 3.1.4.17, 3.1.4.35
   3',5'-Cyclic GMP + H2O → GMP + H+  (cytosol)
   Genes: k141_129_24 or k141_171_38 or k141_182_44

71. Linear diguanylate phosphodiesterase
   5-Phosphoguanylyl(3->5)guanosine + H2O → 2 GMP + H+  (cytosol)
   Genes: k141_171_38

72. Nucleoside-diphosphate kinase (ATP:GDP), EC 2.7.4.6
   ATP + GDP ⇌ ADP + GTP  (cytosol)
   Genes: k141_140_63 or k141_58_74

73. Nucleoside-diphosphate kinase (ATP:UDP), EC 2.7.4.6
   ATP + UDP ⇌ ADP + UTP  (cytosol)
   Genes: k141_140_63

74. Nucleoside triphosphate pyrophosphorylase (utp), EC 3.6.1.8, 3.6.1.9
   H2O + UTP → H+ + Diphosphate + UMP  (cytosol)
   Genes: k141_122_51 or k141_58_53

75. Ribonucleoside triphosphate reductase  UTP, EC 1.17.4.2
   Reduced thioredoxin + UTP → DUTP + H2O + Oxidized thioredoxin  (cytosol)
   Genes: k141_76_14 or k141_7_1 or (k141_7_1 and k141_7_2)

76. Ribonucleoside-triphosphate reductase (UTP) (flavodoxin)
   Flavodoxin (reduced) - obsolete + UTP → DUTP + Flavodoxin (oxidized) - obsolete + H2O  (cytosol)
   Genes: k141_7_1 or (k141_7_1 and k141_7_2)

77. Nicotinate-nucleotide adenylyltransferase, EC 2.7.7.1, 2.7.7.18
   ATP + H+ + Nicotinate D-ribonucleotide ⇌ Deamino-NAD+ + Diphosphate  (cytosol)
   Genes: k141_135_36

78. 5'-nucleotidase (CMP), EC 3.1.3.5, 3.1.3.91
   CMP + H2O → Cytidine + Phosphate  (cytosol)
   Genes: k141_122_177

79. Cytidine deaminase, EC 3.5.4.5
   Cytidine + H2O + H+ → Ammonium + Uridine  (cytosol)
   Genes: k141_106_34

80. ATP:cytidine 5'-phosphotransferase, EC 2.7.1.213, 2.7.1.48
   ATP + Cytidine → ADP + CMP + H+  (cytosol)
   Genes: k141_68_3

81. Cytidine kinase (GTP), EC 2.7.1.213, 2.7.1.48
   Cytidine + GTP → CMP + GDP + H+  (cytosol)
   Genes: k141_122_49 or k141_68_3

82. 5'-nucleotidase (AMP), EC 3.1.3.5
   AMP + H2O → Adenosine + Phosphate  (cytosol)
   Genes: k141_122_177

83. Adenosine deaminase, EC 3.5.4.4
   Adenosine + H2O + H+ → Inosine + Ammonium  (cytosol)
   Genes: k141_74_12

84. Adenosine kinase, EC 2.7.1.20, 2.7.1.74
   Adenosine + ATP → ADP + AMP + H+  (cytosol)
   Genes: k141_140_63

85. Nucleoside-triphosphatase (GTP), EC 3.6.1.15, 3.6.1.5, 3.6.5.1, 3.6.5.2, 3.6.5.3, 3.6.5.4, 3.6.5.5, 3.6.5.6
   GTP + H2O → GDP + H+ + Phosphate  (cytosol)
   Genes: k141_122_319 or k141_122_371 or k141_146_64 or k141_15_12 or k141_37_19 or (k141_122_319 and k141_122_320 and k141_135_38 and k141_80_9)

86. Nucleoside triphosphate pyrophosphorylase (gtp), EC 3.6.1.-, 3.6.1.8, 3.6.1.9
   GTP + H2O → GMP + H+ + Diphosphate  (cytosol)
   Genes: k141_122_51 or k141_33_10 or (k141_76_6 and k141_76_7)

87. Nucleoside triphosphate pyrophosphorylase (atp), EC 3.6.1.8, 3.6.1.9
   ATP + H2O → AMP + H+ + Diphosphate  (cytosol)
   Genes: k141_122_51

88. Nucleoside triphosphate tripolyhydrolase
   GTP + H2O → Guanosine + Inorganic triphosphate  (cytosol)
   Genes: k141_122_312

89. Pyruvate kinase(2), EC 2.7.1.40
   H+ + Phosphoenolpyruvate + UDP → Pyruvate + UTP  (cytosol)
   Genes: k141_58_74

90. Pyruvate kinase(3), EC 2.7.1.40
   GDP + H+ + Phosphoenolpyruvate → GTP + Pyruvate  (cytosol)
   Genes: k141_146_73 or k141_58_74

91. Ribonucleoside-diphosphate reductase (ADP), EC 1.17.4.1
   ADP + Reduced thioredoxin → DADP + H2O + Oxidized thioredoxin  (cytosol)
   Genes: k141_37_32 or k141_76_14 or k141_76_7 or k141_7_1 or (k141_37_32 and k141_76_7) or (k141_76_14 and k141_76_7) or (k141_76_6 and k141_76_7)

92. Deoxyadenylate kinase, EC 2.7.4.11, 2.7.4.13, 2.7.4.3
   ATP + DAMP ⇌ ADP + DADP  (cytosol)
   Genes: k141_140_63

93. Nucleoside-diphosphate kinase (ATP:dADP), EC 2.7.4.6
   ATP + DADP ⇌ ADP + DATP  (cytosol)
   Genes: k141_140_63

94. DATP amine hydrolysis (spontaneous)
   DATP + H2O + H+ → DITP(4-) + Ammonium  (cytosol)
   Genes: none (spontaneous)

95. Nucleoside triphosphate pyrophosphorylase (ditp), EC 3.6.1.-, 3.6.1.66
   DITP(4-) + H2O → DIMP C10H12N4O7P + H+ + Diphosphate  (cytosol)
   Genes: k141_122_51 or k141_135_38

96. 5'-nucleotidase (dIMP)
   DIMP C10H12N4O7P + H2O → Deoxyinosine + Phosphate  (cytosol)
   Genes: k141_80_1

97. Nucleoside triphosphate pyrophosphorylase (datp), EC 3.6.1.19, 3.6.1.9
   DATP + H2O → DAMP + H+ + Diphosphate  (cytosol)
   Genes: k141_122_51

98. 5'-nucleotidase (dAMP), EC 3.1.3.5, 3.1.3.89
   DAMP + H2O → Deoxyadenosine + Phosphate  (cytosol)
   Genes: k141_122_177 or k141_80_1

99. Deoxyadenosine deaminase, EC 3.5.4.4
   Deoxyadenosine + H2O + H+ → Deoxyinosine + Ammonium  (cytosol)
   Genes: k141_74_12

100. Ribonucleoside-diphosphate reductase (ADP) (glutaredoxin)
   ADP + Glutaredoxin (reduced) → DADP + Glutaredoxin (oxidized) + H2O  (cytosol)
   Genes: k141_76_7

101. Ribonucleoside-diphosphate reductase (GDP), EC 1.17.4.1
   GDP + Reduced thioredoxin → DGDP + H2O + Oxidized thioredoxin  (cytosol)
   Genes: k141_37_32 or k141_76_14 or k141_76_7 or k141_7_1 or (k141_37_32 and k141_76_7) or (k141_76_14 and k141_76_7) or (k141_76_6 and k141_76_7)

102. Deoxyguanylate kinase (dGMP:ATP), EC 2.7.4.12, 2.7.4.13, 2.7.4.8
   ATP + DGMP ⇌ ADP + DGDP  (cytosol)
   Genes: k141_122_344 or k141_122_363

103. Nucleoside-diphosphate kinase (ATP:dGDP), EC 2.7.4.6
   ATP + DGDP ⇌ ADP + DGTP  (cytosol)
   Genes: k141_140_63

104. Nucleoside triphosphate pyrophosphorylase (dgtp), EC 3.6.1.-, 3.6.1.19, 3.6.1.9
   DGTP + H2O → DGMP + H+ + Diphosphate  (cytosol)
   Genes: k141_122_51 or k141_33_10

105. 5'-nucleotidase (dGMP), EC 3.1.3.5, 3.1.3.89
   DGMP + H2O → Deoxyguanosine + Phosphate  (cytosol)
   Genes: k141_122_177 or k141_80_1

106. Nucleoside triphosphate tripolyhydrolase, EC 3.1.5.1
   DGTP + H2O → Deoxyguanosine + Inorganic triphosphate  (cytosol)
   Genes: k141_122_312

107. Ribonucleoside-diphosphate reductase (GDP) (glutaredoxin)
   GDP + Glutaredoxin (reduced) → DGDP + Glutaredoxin (oxidized) + H2O  (cytosol)
   Genes: k141_76_7

108. Ribonucleoside-diphosphate reductase (UDP), EC 1.17.4.1
   Reduced thioredoxin + UDP → DUDP + H2O + Oxidized thioredoxin  (cytosol)
   Genes: k141_37_32 or k141_76_14 or k141_76_7 or k141_7_1 or (k141_37_32 and k141_76_7) or (k141_76_14 and k141_76_7) or (k141_76_6 and k141_76_7)

109. Ribonucleoside-diphosphate reductase (UDP) (glutaredoxin)
   Glutaredoxin (reduced) + UDP → DUDP + Glutaredoxin (oxidized) + H2O  (cytosol)
   Genes: k141_76_7

110. Ribonucleoside triphosphate reductase  ATP, EC 1.17.4.2
   ATP + Reduced thioredoxin → DATP + H2O + Oxidized thioredoxin  (cytosol)
   Genes: k141_76_14 or k141_7_1 or (k141_7_1 and k141_7_2)

111. Ribonucleoside-triphosphate reductase (ATP) (flavodoxin)
   ATP + Flavodoxin (reduced) - obsolete → DATP + Flavodoxin (oxidized) - obsolete + H2O  (cytosol)
   Genes: k141_7_1 or (k141_7_1 and k141_7_2)

112. Ribonucleoside triphosphate reductase  GTP, EC 1.17.4.2
   GTP + Reduced thioredoxin → DGTP + H2O + Oxidized thioredoxin  (cytosol)
   Genes: k141_76_14 or k141_7_1 or (k141_7_1 and k141_7_2)

113. Ribonucleoside-triphosphate reductase (GTP) (flavodoxin)
   Flavodoxin (reduced) - obsolete + GTP → DGTP + Flavodoxin (oxidized) - obsolete + H2O  (cytosol)
   Genes: k141_7_1 or (k141_7_1 and k141_7_2)

Subsystem: Nucleotide Salvage Pathway